One subsystem of Hyphomicrobium-nitrativorans (paromita98/RECONSTRUCTION-OF-GENOME-SCALE-METABOLIC-MODEL), a genome-scale metabolic model of Hyphomicrobium nitrativorans: 3 reactions.

- Isopentenyldiphosphate + DMAPP <-> H+ + PPi + Geranyldiphosphate in the cytosol. Dimethylallyl-diphosphate:isopentenyl-diphosphate (EC 2.5.1.1), no gene assigned.
- Isopentenyldiphosphate + Geranyldiphosphate -> H+ + PPi + Farnesyldiphosphate in the cytosol. Geranyl-diphosphate:isopentenyl-diphosphate geranyltrans-transferase (EC 2.5.1.10), no gene assigned.
- Isopentenyldiphosphate + Farnesyldiphosphate -> H+ + PPi + Geranylgeranyl diphosphate in the cytosol. trans,trans-Farnesyl-diphosphate:isopentenyl-diphosphate farnesyltranstransferase (EC 2.5.1.29), no gene assigned.

Subsystem: stellatic acid biosynthesis